Path2Models BMID000000140451: Biosynthesis of siderophore group nonribosomal peptides
Organism: Micrococcus luteus (strain ATCC 4698 / DSM 20030 / JCM 1464 / NBRC 3333 / NCIMB 9278 / NCTC 2665 / VKM Ac-2230)
1 reaction and 2 genes.
The model assigns no subsystems; reactions are grouped by the KEGG pathway of their KEGG reaction, so a group may be only a fragment of its pathway. Arrows are two-way because the pipeline did not curate directions.

- chorismate(2-) <=> isochorismate(2-) in the intracellular. chorismate hydroxymutase (EC 5.4.4.2, 5.4.99.6), encoded by Mlut_21330 or MetaCyc_GHH6_2130_MONOMER.

Genes: Mlut_21330, MetaCyc_GHH6_2130_MONOMER